Streptomycin biosynthesis - Maribacter sp. 1_2014MBL_MicDiv
KEGG pathway marm00521
Organism: Maribacter sp. 1_2014MBL_MicDiv (Prokaryotes > Bacteria > Bacteroidota > Maribacter)
Genes are placed on KEGG's reference pathway by orthology. The organism may not use every step.
Class: Metabolism > Biosynthesis of other secondary metabolites

[dTDP-L-Rha biosynthesis, Glc-1P => dTDP-L-Rha (module M00793, complete in this genome)]
Step 1: D-Glucose 1-phosphate => dTDP-glucose. dTTP + D-Glucose 1-phosphate <=> Diphosphate + dTDP-glucose (R02328, EC 2.7.7.24). Catalysed by glucose-1-phosphate thymidylyltransferase: YQ22_08320.
Step 2: dTDP-glucose => dTDP-4-oxo-6-deoxy-D-glucose. dTDP-glucose <=> dTDP-4-oxo-6-deoxy-D-glucose + H2O (R06513, EC 4.2.1.46). Catalysed by dTDP-glucose 4,6-dehydratase: YQ22_08315, YQ22_14990.
Step 3: dTDP-4-oxo-6-deoxy-D-glucose <=> dTDP-4-dehydro-beta-L-rhamnose (R06514, EC 5.1.3.13). Catalysed by dTDP-4-dehydrorhamnose 3,5-epimerase: YQ22_08325.
Step 4: dTDP-4-dehydro-beta-L-rhamnose => dTDP-L-rhamnose. dTDP-L-rhamnose + NADP+ <=> dTDP-4-dehydro-beta-L-rhamnose + NADPH + H+ (R02777, EC 1.1.1.133). Catalysed by dTDP-4-dehydrorhamnose reductase: YQ22_08330.

[Further reactions]
  D-Glucose 1-phosphate <=> D-Glucose 6-phosphate (R08639, EC 5.4.2.2). Catalysed by phosphoglucomutase: YQ22_00445.

[Modules complete in this genome]
  dTDP-L-Rha biosynthesis, Glc-1P => dTDP-L-Rha (M00793)
